AGORA2 Escherichia coli KTE16: Inositol phosphate metabolism
Organism: Escherichia coli KTE16
13 reactions and 11 genes.

- H2O + 1-phosphatidyl-1D-myo-inositol 3,4-bisphosphate(5-) => 1-phosphatidyl-1D-myo-inositol 3-phosphate(3-) + phosphate in the cytosol. 1-Phosphatidyl-1D-Myo-Inositol-3, 4-Bisphosphate 4-Phosphohydrolase (EC 3.1.3.66), encoded by WCY_RS22145. Rhea 17196; KEGG R07299.
- H2O + 1-phosphatidyl-1D-myo-inositol 3,4-bisphosphate(5-) => 1-phosphatidyl-1D-myo-inositol 4-phosphate(3-) + phosphate in the cytosol. Phosphatidylinositol-3, 4, 5-Trisphosphate 3-Phosphatase (EC 3.1.3.67), encoded by WP_000106820.1.
- ATP + 1-phosphatidyl-1D-myo-inositol 4-phosphate(3-) <=> ADP + H+ + phosphatidylinositol 4,5-bisphosphate in the cytosol. ATP:1-phosphatidyl-1D-myo-inositol-4-phosphate 5-phosphotransferase, encoded by WP_000818618.1 or WP_000193393.1.
- H2O + 1-phosphatidyl-1D-myo-inositol 3,4,5-trisphosphate(7-) <=> phosphatidylinositol 4,5-bisphosphate + phosphate in the cytosol. Phosphatidylinositol-3,4,5-trisphosphate 3-phosphohydrolase, encoded by WP_000491483.1.
- H2O + 1D-myo-Inositol 1,3-bisphosphate => 1D-myo-inositol 1-phosphate(2-) + phosphate in the cytosol. Inositol-1, 3-Bisphosphate 3-Phosphatase (EC 3.1.3.64), encoded by WP_000106820.1. MetaNetX MNXR101563.
- H2O + 1D-myo-inositol 1-phosphate(2-) => myo-inositol + phosphate in the cytosol. Myo-Inositol 1-Phosphatase (EC 3.1.3.25), encoded by WCY_RS07950. Rhea 27673; KEGG R01185; MetaNetX MNXR101570.
- ATP + 1D-myo-inositol 1,4,5-trisphosphate(6-) => ADP + H+ + 1D-myo-inositol 1,3,4,5-tetrakisphosphate(8-) in the cytosol. Inositol-1, 4, 5-Trisphosphate 3-Kinase, encoded by WP_000570557.1 or WCY_RS15935. MetaNetX MNXR101564.
- H2O + 1D-myo-inositol 1,3,4,5-tetrakisphosphate(8-) => 1D-myo-inositol 1,3,4-trisphosphate(6-) + phosphate in the cytosol. Inositol-1, 3, 4, 5-Trisphosphate 5-Phosphatase, encoded by WP_000589405.1. MetaNetX MNXR100889.
- H2O + 1D-myo-inositol 1,4,5-trisphosphate(6-) => (1R,2R,3R,4R,5R,6S)-2,3,5,6-tetrahydroxy-4-(phosphonatooxy)cyclohexyl phosphate + phosphate in the cytosol. Inositol-1, 4, 5-Trisphosphate 5-Phosphatase, encoded by WP_000589405.1. MetaNetX MNXR101565.
- H2O + 1D-myo-Inositol 3,4-bisphosphate => 1D-myo-inositol 3-phosphate(2-) + phosphate in the cytosol. Inositol-3, 4-Bisphosphate 4-Phosphatase (EC 3.1.3.66), encoded by WCY_RS22145. MetaNetX MNXR100776.
- H2O + 1D-myo-inositol 3-phosphate(2-) => myo-inositol + phosphate in the cytosol. Myo-Inositol 3-Phosphatase (EC 3.1.3.25), encoded by WCY_RS07950. Rhea 30742; KEGG R01187; MetaNetX MNXR101574.
- H2O + 1D-myo-inositol 4-phosphate(2-) => myo-inositol + phosphate in the cytosol. Myo-Inositol 4-Phosphatase (EC 3.1.3.25), encoded by WCY_RS07950. Rhea 30738; KEGG R01186; MetaNetX MNXR101579.
- H2O + myo-inositol hexakisphosphate(12-) <=> myo-inositol 1,3,4,5,6-pentakisphosphate(10-) + phosphate in the cytosol. myo-Inositol-hexakisphosphate 6-phosphohydrolase, encoded by WCY_RS21130 or WP_001132964.1.

Genes: WCY_RS22145, WP_000106820.1, WP_000589405.1, WP_000570557.1, WCY_RS15935, WCY_RS07950, WCY_RS21130, WP_001132964.1, WP_000491483.1, WP_000818618.1, WP_000193393.1